Lactobacillus thailandensis DSM 22698 = JCM 13996 (Tjmoutinho/Lactobacillus): Pyruvate metabolism
Organism: Lacticaseibacillus thailandensis DSM 22698 = JCM 13996
7 reactions and 9 genes.
The model file names no subsystems; reactions are grouped by the subsystem or pathway that their identifiers have in BiGG, VMH, KEGG or MetaCyc, so a group may be only a fragment of its pathway.

- 2 Cytochrome c3+ + D-Lactate <=> Pyruvate + 2 H+ + 2 Cytochrome c2+ in the cytosol. (R)-Lactate:ferricytochrome-c 2-oxidoreductase (EC 1.1.2.4), encoded by 1423810_._4_._peg_._1286 or 1423810_._4_._peg_._667.
- O2 + Phosphate + Pyruvate + H+ => CO2 + H2O2 + Acetylphosphate in the cytosol. Pyruvate:oxygen 2-oxidoreductase (phosphorylating) (EC 1.2.3.3), encoded by 1423810_._4_._peg_._844.
- NAD + D-Lactate <=> NADH + Pyruvate + H+ in the cytosol. (R)-Lactate:NAD+ oxidoreductase (EC 1.1.1.28), encoded by (1423810_._4_._peg_._1286 or 1423810_._4_._peg_._667) or (1423810_._4_._peg_._1286 or 1423810_._4_._peg_._667).
- 2 Cytochrome c3+ + L-Lactate <=> Pyruvate + 2 H+ + 2 Cytochrome c2+ in the cytosol. (S)-Lactate:ferricytochrome-c 2-oxidoreductase (EC 1.1.2.3), encoded by 1423810_._4_._peg_._1878 or 1423810_._4_._peg_._669 or 1423810_._4_._peg_._670.
- Oxaloacetate + H+ => CO2 + Pyruvate in the cytosol. oxaloacetate carboxy-lyase (pyruvate-forming) (EC 1.1.1.38, 1.1.1.40, 4.1.1.112), encoded by 1423810_._4_._peg_._414.
- NAD + L-Malate => NADH + CO2 + Pyruvate in the cytosol. (S)-malate:NAD+ oxidoreductase (decarboxylating) (EC 1.1.1.38, 1.1.1.39), encoded by 1423810_._4_._peg_._1870.
- L-Lactate <=> Formate + Acetaldehyde in the cytosol. (S)-lactate acetaldehyde-lyase (formate-forming) (EC 4.1.2.36), encoded by 1423810_._4_._peg_._1745.